One subsystem of Arnold2014_WT_Cntl_Loopless_100220 (HAHerrmann/FluxSamplingCol0Fum2), a genome-scale metabolic model of Arabidopsis thaliana: 3 reactions and 10 genes.

- Glyceraldehyde 3-phosphate <=> Dihydroxyacetone phosphate in the cytosol. TP isomerase (EC 5.3.1.1), encoded by 2*(TPI or TIM).
- Glyceraldehyde 3-phosphate + Dihydroxyacetone phosphate <=> Fructose 1,6-bisphosphate in the cytosol. FBP aldolase (EC 4.1.2.13), encoded by 4*(FBA7 or FBA5 or FBA8 or FBA6 or FBA4).
- Fructose 1,6-bisphosphate + H2O, water => Fructose 6-phosphate + Orthophosphate in the cytosol. FBPase_c (EC 3.1.3.11), encoded by 4*(FBP). Closed in the default model.

Subsystem: sucrose synthesis, gluconeogenesis, glycolysis